Diaphorobacter-nitroreducens (paromita98/RECONSTRUCTION-OF-GENOME-SCALE-METABOLIC-MODEL): adenosine ribonucleotides de novo biosynthesis
Organism: Diaphorobacter nitroreducens
5 reactions and 3 genes.

- H+ + ATP + AMP <=> 2 ADP in the cytosol. ATP:AMP phosphotransferase (EC 2.7.4.3), encoded by NZ_CP016278_1_1387999_1388649.
- GTP + L-Aspartate + IMP => Phosphate + 2 H+ + GDP + Adenylosuccinate in the cytosol. IMP:L-aspartate ligase (GDP-forming) (EC 6.3.4.4), encoded by NZ_CP016278_1_2034313_2032943.
- Adenylosuccinate <=> AMP + Fumarate in the cytosol. N6-(1,2-dicarboxyethyl)AMP AMP-lyase (fumarate-forming) (EC 4.3.2.2), encoded by NZ_CP016278_1_3381106_3379730.
- SAICAR <=> H+ + Fumarate + AICAR in the cytosol. 1-(5'-Phosphoribosyl)-5-amino-4-(N-succinocarboxamide)-imidazole AMP-lyase (EC 4.3.2.2), encoded by NZ_CP016278_1_3381106_3379730.
- H+ + ATP + dAMP <=> ADP + dADP in the cytosol. ATP:dAMP phosphotransferase (EC 2.7.4.3), encoded by NZ_CP016278_1_1387999_1388649.

Genes: NZ_CP016278_1_1387999_1388649, NZ_CP016278_1_3381106_3379730, NZ_CP016278_1_2034313_2032943